Ether lipid metabolism in Thiobacillus denitrificans (strain ATCC 25259)
Subsystem of Path2Models BMID000000140275, a genome-scale metabolic model of Thiobacillus denitrificans (strain ATCC 25259). It holds 4 reactions and 1 gene.
The model assigns no subsystems; reactions are grouped by the KEGG pathway of their KEGG reaction, so a group may be only a fragment of its pathway. Arrows are two-way because the pipeline did not curate directions.

1. Plasmanylcholine 2-acylhydrolase, EC 3.1.1.4
   1-alkyl-sn-glycero-3-phosphocholine + fatty acid anion <-> 2-acyl-1-alkyl-sn-glycero-3-phosphocholine + H2O  (intracellular)
   Genes: Tbd_0096

2. Acyl-CoA:1-alkyl-sn-glycero-3-phosphocholine O-acyltransferase, EC 2.3.1.23, 2.3.1.63
   1-alkyl-sn-glycero-3-phosphocholine + acyl-CoA <-> CoA + 2-acyl-1-alkyl-sn-glycero-3-phosphocholine  (intracellular)
   Genes: Tbd_0096

3. Plasmenylethanolamine 2-acylhydrolase, EC 3.1.1.4
   1-(alk-1-enyl)-sn-glycero-3-phosphoethanolamine + fatty acid anion <-> 1-(alk-1-enyl)-2-acyl-sn-glycero-3-phosphoethanolamine + H2O  (intracellular)
   Genes: Tbd_0096

4. Acyl-CoA:1-alkenylglycerophosphoethanolamine O-acyltransferase, EC 2.3.1.121
   CoA + 1-(alk-1-enyl)-2-acyl-sn-glycero-3-phosphoethanolamine <-> acyl-CoA + 1-(alk-1-enyl)-sn-glycero-3-phosphoethanolamine  (intracellular)
   Genes: Tbd_0096